One subsystem of aferrooxidans (SophiaSantos/DesignOptimizationMicrobialCommunities), a genome-scale metabolic model of an organism or community that the file does not name: 12 reactions.
The model file names no subsystems; reactions are grouped by the subsystem or pathway that their identifiers have in BiGG, VMH, KEGG or MetaCyc, so a group may be only a fragment of its pathway.

1. Dihydrofolate + NADP+ <=> Folate + NADPH + H+
   NADP+ + Dihydrofolate ⇌ Folate + NADPH + H+  (cytoplasmic)

2. Dihydrofolate + NAD+ <=> Folate + NADH + H+
   Dihydrofolate + NAD+ ⇌ Folate + NADH + H+  (cytoplasmic)

3. 5-Formiminotetrahydrofolate + H+ <=> 5,10-Methenyltetrahydrofolate + Ammonia
   5-Formiminotetrahydrofolate + H+ ⇌ Ammonia + 5,10-Methenyltetrahydrofolate  (cytoplasmic)

4. 5,10-Methenyltetrahydrofolate + H2O <=> 10-Formyltetrahydrofolate + H+
   5,10-Methenyltetrahydrofolate + H2O ⇌ 10-Formyltetrahydrofolate + H+  (cytoplasmic)

5. 5'-Phosphoribosylglycinamide + 5,10-Methenyltetrahydrofolate + H2O <=> 5'-Phosphoribosyl-N-formylglycinamide + Tetrahydrofolate
   5'-Phosphoribosylglycinamide + 5,10-Methenyltetrahydrofolate + H2O ⇌ Tetrahydrofolate + 5'-Phosphoribosyl-N-formylglycinamide + H+  (cytoplasmic)

6. Tetrahydrofolate + 2 NADP+ => Folate + 2 NADPH + 2 H+
   Tetrahydrofolate + 2 NADP+ → Folate + 2 NADPH + 2 H+  (cytoplasmic)

7. Tetrahydrofolate + 2 NAD+ => Folate + 2 NADH + 2 H+
   Tetrahydrofolate + 2 NAD+ → Folate + 2 NADH + 2 H+  (cytoplasmic)

8. 5,10-Methylenetetrahydrofolate + NADP+ <=> 5,10-Methenyltetrahydrofolate + NADPH
   5,10-Methylenetetrahydrofolate + NADP+ ⇌ NADPH + 5,10-Methenyltetrahydrofolate  (cytoplasmic)

9. 5-Methyltetrahydrofolate + NADP+ <=> 5,10-Methylenetetrahydrofolate + NADPH + H+
   NADP+ + 5-Methyltetrahydrofolate ⇌ 5,10-Methylenetetrahydrofolate + NADPH + H+  (cytoplasmic)

10. 5-Methyltetrahydrofolate + NAD+ <=> 5,10-Methylenetetrahydrofolate + NADH + H+
   5-Methyltetrahydrofolate + NAD+ ⇌ 5,10-Methylenetetrahydrofolate + NADH + H+  (cytoplasmic)

11. Dihydrofolate + NADPH + H+ => Tetrahydrofolate + NADP+
   NADPH + Dihydrofolate + H+ → NADP+ + Tetrahydrofolate  (cytoplasmic)

12. Dihydrofolate + NADH + H+ => Tetrahydrofolate + NAD+
   Dihydrofolate + NADH + H+ → Tetrahydrofolate + NAD+  (cytoplasmic)

Subsystem: One carbon pool by folate